One subsystem of Lu2021-Genome scale metabolic models for yeast species of clade Pichiaceae (rpazuki/Organisms-Of-Interest), a genome-scale metabolic model of an organism or community that the file does not name: 16 reactions and 1 gene.

- ATP + 1-phosphatidyl-1D-myo-inositol 4-phosphate (1-16:0, 2-16:1) => ADP + H+ + 1-phosphatidyl-1D-myo-inositol 4,5-bisphosphate (1-16:0, 2-16:1) in the nucleus. PI 4-P 5-kinase (1-16:0, 2-16:1), nucleus (EC 2.7.1.68), encoded by YDR208W. PMID 22345606.
- ATP + 1-phosphatidyl-1D-myo-inositol 4-phosphate (1-16:1, 2-16:1) => ADP + H+ + 1-phosphatidyl-1D-myo-inositol 4,5-bisphosphate (1-16:1, 2-16:1) in the nucleus. PI 4-P 5-kinase (1-16:1, 2-16:1), nucleus (EC 2.7.1.68), encoded by YDR208W. PMID 22345606.
- ATP + 1-phosphatidyl-1D-myo-inositol 4-phosphate (1-18:0, 2-16:1) => ADP + H+ + 1-phosphatidyl-1D-myo-inositol 4,5-bisphosphate (1-18:0, 2-16:1) in the nucleus. PI 4-P 5-kinase (1-18:0, 2-16:1), nucleus (EC 2.7.1.68), encoded by YDR208W. PMID 22345606.
- ATP + 1-phosphatidyl-1D-myo-inositol 4-phosphate (1-18:1, 2-16:1) => ADP + H+ + 1-phosphatidyl-1D-myo-inositol 4,5-bisphosphate (1-18:1, 2-16:1) in the nucleus. PI 4-P 5-kinase (1-18:1, 2-16:1), nucleus (EC 2.7.1.68), encoded by YDR208W. PMID 22345606.
- ATP + 1-phosphatidyl-1D-myo-inositol 4-phosphate (1-16:0, 2-18:1) => ADP + H+ + 1-phosphatidyl-1D-myo-inositol 4,5-bisphosphate (1-16:0, 2-18:1) in the nucleus. PI 4-P 5-kinase (1-16:0, 2-18:1), nucleus (EC 2.7.1.68), encoded by YDR208W. PMID 22345606.
- ATP + 1-phosphatidyl-1D-myo-inositol 4-phosphate (1-16:1, 2-18:1) => ADP + H+ + 1-phosphatidyl-1D-myo-inositol 4,5-bisphosphate (1-16:1, 2-18:1) in the nucleus. PI 4-P 5-kinase (1-16:1, 2-18:1), nucleus (EC 2.7.1.68), encoded by YDR208W. PMID 22345606.
- ATP + 1-phosphatidyl-1D-myo-inositol 4-phosphate (1-18:0, 2-18:1) => ADP + H+ + 1-phosphatidyl-1D-myo-inositol 4,5-bisphosphate (1-18:0, 2-18:1) in the nucleus. PI 4-P 5-kinase (1-18:0, 2-18:1), nucleus (EC 2.7.1.68), encoded by YDR208W. PMID 22345606.
- ATP + 1-phosphatidyl-1D-myo-inositol 4-phosphate (1-18:1, 2-18:1) => ADP + H+ + 1-phosphatidyl-1D-myo-inositol 4,5-bisphosphate (1-18:1, 2-18:1) in the nucleus. PI 4-P 5-kinase (1-18:1, 2-18:1), nucleus (EC 2.7.1.68), encoded by YDR208W. PMID 22345606.
- ATP + 1-phosphatidyl-1D-myo-inositol 4-phosphate (1-16:0, 2-16:1) => H+ + ADP + 1-phosphatidyl-1D-myo-inositol 4,5-bisphosphate (1-16:0, 2-16:1) in the cell envelope. PI 4-P 5-kinase (1-16:0, 2-16:1), cell envelope (EC 2.7.1.68), encoded by YDR208W. PMID 22345606.
- ATP + 1-phosphatidyl-1D-myo-inositol 4-phosphate (1-16:1, 2-16:1) => H+ + ADP + 1-phosphatidyl-1D-myo-inositol 4,5-bisphosphate (1-16:1, 2-16:1) in the cell envelope. PI 4-P 5-kinase (1-16:1, 2-16:1), cell envelope (EC 2.7.1.68), encoded by YDR208W. PMID 22345606.
- ATP + 1-phosphatidyl-1D-myo-inositol 4-phosphate (1-18:0, 2-16:1) => H+ + ADP + 1-phosphatidyl-1D-myo-inositol 4,5-bisphosphate (1-18:0, 2-16:1) in the cell envelope. PI 4-P 5-kinase (1-18:0, 2-16:1), cell envelope (EC 2.7.1.68), encoded by YDR208W. PMID 22345606.
- ATP + 1-phosphatidyl-1D-myo-inositol 4-phosphate (1-18:1, 2-16:1) => H+ + ADP + 1-phosphatidyl-1D-myo-inositol 4,5-bisphosphate (1-18:1, 2-16:1) in the cell envelope. PI 4-P 5-kinase (1-18:1, 2-16:1), cell envelope (EC 2.7.1.68), encoded by YDR208W. PMID 22345606.
- ATP + 1-phosphatidyl-1D-myo-inositol 4-phosphate (1-16:0, 2-18:1) => H+ + ADP + 1-phosphatidyl-1D-myo-inositol 4,5-bisphosphate (1-16:0, 2-18:1) in the cell envelope. PI 4-P 5-kinase (1-16:0, 2-18:1), cell envelope (EC 2.7.1.68), encoded by YDR208W. PMID 22345606.
- ATP + 1-phosphatidyl-1D-myo-inositol 4-phosphate (1-16:1, 2-18:1) => H+ + ADP + 1-phosphatidyl-1D-myo-inositol 4,5-bisphosphate (1-16:1, 2-18:1) in the cell envelope. PI 4-P 5-kinase (1-16:1, 2-18:1), cell envelope (EC 2.7.1.68), encoded by YDR208W. PMID 22345606.
- ATP + 1-phosphatidyl-1D-myo-inositol 4-phosphate (1-18:0, 2-18:1) => H+ + ADP + 1-phosphatidyl-1D-myo-inositol 4,5-bisphosphate (1-18:0, 2-18:1) in the cell envelope. PI 4-P 5-kinase (1-18:0, 2-18:1), cell envelope (EC 2.7.1.68), encoded by YDR208W. PMID 22345606.
- ATP + 1-phosphatidyl-1D-myo-inositol 4-phosphate (1-18:1, 2-18:1) => H+ + ADP + 1-phosphatidyl-1D-myo-inositol 4,5-bisphosphate (1-18:1, 2-18:1) in the cell envelope. PI 4-P 5-kinase (1-18:1, 2-18:1), cell envelope (EC 2.7.1.68), encoded by YDR208W. PMID 22345606.

Subsystem: Mitophagy - yeast